Thiamine metabolism in Lactobacillus amylovorus DSM 20531
Subsystem of Lactobacillus amylovorus DSM 20531 (Tjmoutinho/Lactobacillus), a genome-scale metabolic model of Lactobacillus amylovorus DSM 20531. It holds 6 reactions and 5 genes.
The model file names no subsystems; reactions are grouped by the subsystem or pathway that their identifiers have in BiGG, VMH, KEGG or MetaCyc, so a group may be only a fragment of its pathway.

reaction | equation | compartment | EC | gene rule | PMID
rxn00440_c: ATP:thiamine diphosphotransferase | ATP + Thiamin <=> AMP + TPP + H+ | cytosol | 2.7.6.2 | 1423723_._10_._peg_._456 | -
rxn00438_c: ATP:thiamin-phosphate phosphotransferase | ATP + H+ + Thiamine phosphate <=> ADP + TPP | cytosol | 2.7.4.16 | 1423723_._10_._peg_._353 | -
rxn01537_c: Thiamin hydrolase | H2O + Thiamin => H+ + Toxopyrimidine + 4-Methyl-5--2-hydroxyethyl-thiazole | cytosol | 3.5.99.2 | 1423723_._10_._peg_._1048 | -
rxn02484_c: ATP:4-amino-5-hydroxymethyl-2-methylpyrimidine 5-phosphotransferase | ATP + Toxopyrimidine <=> ADP + H+ + 4-Amino-5-phosphomethyl-2-methylpyrimidine | cytosol | 2.7.1.49 | 1423723_._10_._peg_._1108 | -
rxn03108_c: ATP:4-amino-2-methyl-5-phosphomethylpyrimidine phosphotransferase | ATP + H+ + 4-Amino-5-phosphomethyl-2-methylpyrimidine <=> ADP + 4-Amino-2-methyl-5-diphosphomethylpyrimidine | cytosol | 2.7.4.7 | 1423723_._10_._peg_._1108 | -
rxn03909_c: 1-Deoxy-D-xylulose-5-phosphate pyruvate-lyase (carboxylating) | Pyruvate + H+ + Glyceraldehyde3-phosphate => CO2 + 1-deoxy-D-xylulose5-phosphate | cytosol | 2.2.1.7 | 1423723_._10_._peg_._256 | -